Alternate Carbon Metabolism in Oryza sativa Japonica Group
Subsystem of No description (dengxiao01/model_contorl), a genome-scale metabolic model of Oryza sativa Japonica Group. It holds 4 reactions and 14 genes.
The model file names no subsystems; reactions are grouped by the subsystem or pathway that their identifiers have in BiGG, VMH, KEGG or MetaCyc, so a group may be only a fragment of its pathway.

- alpha-D-mannose 6-phosphate <=> alpha-D-mannose 1-phosphate in the generic compartment 1. mnxr145703 (EC 5.4.2.2, 5.4.2.8), encoded by PMM;Os04g0682300;LOC_Os04g58580;OsJ_015937;OSJNBa0032F06.16.
- alpha,alpha-trehalose + phosphate <=> alpha,alpha-trehalose 6-phosphate + H2O in the generic compartment 1. mnxr146581 (EC 3.1.3.12), encoded by TPP10;Os07g0485000;LOC_Os07g30160;OsJ_24268 or TPP1;Os02g0661100;LOC_Os02g44230;OsJ_07820;P0516F12.9;P0708H12.35 or TPP2;Os10g0553300;LOC_Os10g40550;OSJNBa0015J15.3 or TPP3;Os07g0624600;LOC_Os07g43160;P0524E08.130 or TPP4;Os02g0753000;LOC_Os02g51680;OJ1288_G09.15;OsJ_08413 or TPP5;Os04g0554000;LOC_Os04g46760;OSJNBa0010H02.18 or TPP6;Os08g0409100;LOC_Os08g31630;P0042B03.17 or TPP7;Os09g0369400;LOC_Os09g20390;OJ1759_F09.33;P0564H06.39 or TPP8;Os06g0222100;LOC_Os06g11840;P0516A04.26 or TPP9;Os03g0386500;LOC_Os03g26910;OsJ_11091;OSJNBb0058G04.17.
- uridine + H2O <=> D-ribose + uracil in the generic compartment 1. mnxr173048 (EC 3.2.2.3, 3.2.2.8), encoded by URH1;Os08g0557900;LOC_Os08g44370;OJ1150_A11.30;OsJ_28263 or URH2;Os09g0567900;LOC_Os09g39440;OJ1003_C09.5;OsJ_30393.
- D-glucuronate + H(+) + H2O <=> myo-inositol + O2 in the generic compartment 1. mnxr192546 (EC 1.13.99.1), encoded by Os06g0561000;LOC_Os06g36560;P0456F09.5;P0528E12.30.